# Metabolic pathways - Corynebacterium ihumii (part 2 of 5)
KEGG pathway cihu01100
Organism: Corynebacterium ihumii (Prokaryotes > Bacteria > Actinomycetota > Corynebacterium)
Derived from the reference map by orthology, which does not show that the pathway is active here.

Gluconeogenesis, oxaloacetate => fructose-6P (module M00003, complete in this genome)
5. 3-Phospho-D-glyceroyl phosphate <=> D-Glyceraldehyde 3-phosphate. Reaction R01061 (gap1, gap2), as in step 6 of module M00001.
6. D-Glyceraldehyde 3-phosphate <=> Glycerone phosphate. Reaction R01015 (tpiA), as in step 5 of module M00001.
7. Glycerone phosphate + D-Glyceraldehyde 3-phosphate <=> D-Fructose 1,6-bisphosphate. Reaction R01068 (fba), as in step 4 of module M00001.
8. D-Fructose 1,6-bisphosphate <=> D-Fructose 6-phosphate. D-Fructose 1,6-bisphosphate + H2O <=> D-Fructose 6-phosphate + Orthophosphate (R00762, EC 3.1.3.11). Catalysed by fructose-1,6-bisphosphatase II: glpX (CIHUM_04075).

Methionine biosynthesis, aspartate => homoserine => methionine (module M00017, complete in this genome)
1. L-Aspartate <=> 4-Phospho-L-aspartate. Reaction R00480 (lysC), as in step 1 of module M00016.
2. 4-Phospho-L-aspartate <=> L-Aspartate 4-semialdehyde. Reaction R02291 (asd), as in step 2 of module M00016.
3. L-Aspartate 4-semialdehyde <=> L-Homoserine. L-Homoserine + NAD+ <=> L-Aspartate 4-semialdehyde + NADH + H+ (R01773, EC 1.1.1.3). Catalysed by homoserine dehydrogenase: hom (CIHUM_04645). Alternatively: L-Homoserine + NADP+ <=> L-Aspartate 4-semialdehyde + NADPH + H+ (R01775, EC 1.1.1.3). Catalysed by homoserine dehydrogenase: hom.
4. L-Homoserine <=> O-Succinyl-L-homoserine. Succinyl-CoA + L-Homoserine <=> CoA + O-Succinyl-L-homoserine (R01777, EC 2.3.1.46). Catalysed by homoserine O-acetyltransferase/O-succinyltransferase: metX (CIHUM_02385).
5. O-Succinyl-L-homoserine <=> L-Cystathionine. O-Succinyl-L-homoserine + L-Cysteine <=> L-Cystathionine + Succinate (R03260, EC 2.5.1.48). Catalysed by cystathionine gamma-synthase: metB (CIHUM_08720).
6. From the product of step 3: L-Homoserine <=> O-Phospho-L-homoserine. ATP + L-Homoserine <=> ADP + O-Phospho-L-homoserine (R01771, EC 2.7.1.39). Catalysed by homoserine kinase: thrB (CIHUM_04650).
7. O-Phospho-L-homoserine <=> L-Cystathionine. Reaction R13363. No gene is listed for this step.
8. L-Cystathionine <=> L-Homocysteine. L-Cystathionine + H2O <=> L-Homocysteine + Ammonia + Pyruvate (R01286, EC 4.4.1.13). Catalysed by cysteine-S-conjugate beta-lyase: patB (CIHUM_08300).
9. L-Homocysteine <=> L-Methionine. 5-Methyltetrahydropteroyltri-L-glutamate + L-Homocysteine <=> Tetrahydropteroyltri-L-glutamate + L-Methionine (R04405, EC 2.1.1.14). Catalysed by 5-methyltetrahydropteroyltriglutamate--homocysteine methyltransferase: metE (CIHUM_00135).

Heme biosynthesis, bacteria, glutamyl-tRNA => coproporphyrin III => heme (module M00926, complete in this genome)
1. L-Glutamyl-tRNA(Glu) <=> (S)-4-Amino-5-oxopentanoate. L-Glutamyl-tRNA(Glu) + NADPH + H+ <=> (S)-4-Amino-5-oxopentanoate + tRNA(Glu) + NADP+ (R04109, EC 1.2.1.70). Catalysed by glutamyl-tRNA reductase: hemA (CIHUM_01390).
2. (S)-4-Amino-5-oxopentanoate <=> 5-Aminolevulinate. 5-Aminolevulinate <=> (S)-4-Amino-5-oxopentanoate (R02272, EC 5.4.3.8). Catalysed by glutamate-1-semialdehyde 2,1-aminomutase: hemL (CIHUM_01445).
3. 5-Aminolevulinate <=> Porphobilinogen. 2 5-Aminolevulinate <=> Porphobilinogen + 2 H2O (R00036, EC 4.2.1.24). Catalysed by porphobilinogen synthase: hemB (CIHUM_01405).
4. Porphobilinogen <=> Hydroxymethylbilane. 4 Porphobilinogen + H2O <=> Hydroxymethylbilane + 4 Ammonia (R00084, EC 2.5.1.61). Catalysed by hydroxymethylbilane synthase: hemC (CIHUM_01395).
5. Hydroxymethylbilane <=> Uroporphyrinogen III. Hydroxymethylbilane <=> Uroporphyrinogen III + H2O (R03165, EC 4.2.1.75). Catalysed by uroporphyrinogen III methyltransferase / synthase: nasF (CIHUM_01400).
6. Uroporphyrinogen III <=> Coproporphyrinogen III. Uroporphyrinogen III <=> Coproporphyrinogen III + 4 CO2 (R03197, EC 4.1.1.37). Catalysed by uroporphyrinogen decarboxylase: hemE (CIHUM_01425).
7. Coproporphyrinogen III <=> Coproporphyrin III. Coproporphyrinogen III + 3 Oxygen <=> Coproporphyrin III + 3 Hydrogen peroxide (R04178, EC 1.3.3.15). Catalysed by protoporphyrinogen/coproporphyrinogen III oxidase: hemY (CIHUM_01430).
8. Coproporphyrin III <=> Fe-coproporphyrin III. Fe-coproporphyrin III + 2 H+ <=> Coproporphyrin III + Fe2+ (R11329, EC 4.99.1.9). Catalysed by protoporphyrin/coproporphyrin ferrochelatase: hemH (CIHUM_05850).
9. Fe-coproporphyrin III <=> Heme. Fe-coproporphyrin III + 2 Hydrogen peroxide <=> Heme + 2 CO2 + 4 H2O (R11522, EC 1.3.98.5). Catalysed by hydrogen peroxide-dependent heme synthase: CIHUM_06460.

Deoxyribonucleotide biosynthesis, ADP/GDP/CDP/UDP => dATP/dGTP/dCTP/dUTP (module M00053, complete in this genome)
1. ADP <=> dADP. dADP + Thioredoxin disulfide + H2O <=> Thioredoxin + ADP (R02017, EC 1.17.4.1). Catalysed by ribonucleoside-diphosphate reductase alpha chain: nrdE2 (CIHUM_08915); ribonucleoside-diphosphate reductase beta chain: nrdF2 (CIHUM_08905).
2. dADP <=> dATP. ATP + dADP <=> ADP + dATP (R01137, EC 2.7.4.6). Catalysed by nucleoside-diphosphate kinase: ndk (CIHUM_08555).
3. New starting compound: GDP <=> dGDP. dGDP + Thioredoxin disulfide + H2O <=> GDP + Thioredoxin (R02019, EC 1.17.4.1). Catalysed by ribonucleoside-diphosphate reductase alpha chain: nrdE2; ribonucleoside-diphosphate reductase beta chain: nrdF2.
4. dGDP <=> dGTP. ATP + dGDP <=> ADP + dGTP (R01857, EC 2.7.4.6). Catalysed by nucleoside-diphosphate kinase: ndk.
5. New starting compound: CDP <=> dCDP. dCDP + Thioredoxin disulfide + H2O <=> Thioredoxin + CDP (R02024, EC 1.17.4.1). Catalysed by ribonucleoside-diphosphate reductase alpha chain: nrdE2; ribonucleoside-diphosphate reductase beta chain: nrdF2.
6. dCDP <=> dCTP. ATP + dCDP <=> ADP + dCTP (R02326, EC 2.7.4.6). Catalysed by nucleoside-diphosphate kinase: ndk.
7. New starting compound: UDP <=> dUDP. dUDP + Thioredoxin disulfide + H2O <=> Thioredoxin + UDP (R02018, EC 1.17.4.1). Catalysed by ribonucleoside-diphosphate reductase alpha chain: nrdE2; ribonucleoside-diphosphate reductase beta chain: nrdF2.
8. dUDP <=> dUTP. ATP + dUDP <=> ADP + dUTP (R02331, EC 2.7.4.6). Catalysed by nucleoside-diphosphate kinase: ndk.

Pyrimidine deoxyribonucleotide biosynthesis, UDP => dTTP (module M00938, complete in this genome)
1. UDP <=> dUDP. Reaction R02018 (nrdE2, nrdF2), as in step 7 of module M00053.
2. dUDP <=> dUTP. Reaction R02331 (ndk), as in step 8 of module M00053.
3. dUTP <=> dUMP. dUTP + H2O <=> dUMP + Diphosphate (R02100, EC 3.6.1.23). Catalysed by dUTP diphosphatase: dut (CIHUM_06490).
4. dUMP <=> dTMP. dUMP + 5,10-Methylenetetrahydrofolate <=> Dihydrofolate + dTMP (R02101, EC 2.1.1.45). Catalysed by thymidylate synthase: thyA (CIHUM_03380). Alternatively: 5,10-Methylenetetrahydrofolate + dUMP + NADPH + H+ <=> Tetrahydrofolate + dTMP + NADP+ (R06613, EC 2.1.1.148). Catalysed by thymidylate synthase (FAD): thyX (CIHUM_06790).
5. dTMP <=> dTDP. ATP + dTMP <=> ADP + dTDP (R02094, EC 2.7.4.9). Catalysed by dTMP kinase: tmk (CIHUM_02740).
6. dTDP <=> dTTP. ATP + dTDP <=> ADP + dTTP (R02093, EC 2.7.4.6). Catalysed by nucleoside-diphosphate kinase: ndk.

UDP-MurNAc biosynthesis, Fru-6P => UDP-MurNAc (module M00995, complete in this genome)
1. D-Fructose 6-phosphate <=> D-Glucosamine 6-phosphate. L-Glutamine + D-Fructose 6-phosphate <=> L-Glutamate + D-Glucosamine 6-phosphate (R00768, EC 2.6.1.16). Catalysed by glutamine---fructose-6-phosphate transaminase (isomerizing): glmS (CIHUM_01900).
2. D-Glucosamine 6-phosphate <=> alpha-D-Glucosamine 1-phosphate. alpha-D-Glucosamine 1-phosphate <=> D-Glucosamine 6-phosphate (R02060, EC 5.4.2.10). Catalysed by phosphoglucosamine mutase: glmM (CIHUM_02120).
3. alpha-D-Glucosamine 1-phosphate <=> N-Acetyl-alpha-D-glucosamine 1-phosphate. Acetyl-CoA + alpha-D-Glucosamine 1-phosphate <=> CoA + N-Acetyl-alpha-D-glucosamine 1-phosphate (R05332, EC 2.3.1.157). Catalysed by bifunctional UDP-N-acetylglucosamine pyrophosphorylase / glucosamine-1-phosphate N-acetyltransferase: glmU (CIHUM_03900).
4. N-Acetyl-alpha-D-glucosamine 1-phosphate <=> UDP-N-acetyl-alpha-D-glucosamine. UTP + N-Acetyl-alpha-D-glucosamine 1-phosphate <=> Diphosphate + UDP-N-acetyl-alpha-D-glucosamine (R00416, EC 2.7.7.23). Catalysed by bifunctional UDP-N-acetylglucosamine pyrophosphorylase / glucosamine-1-phosphate N-acetyltransferase: glmU.
5. UDP-N-acetyl-alpha-D-glucosamine <=> UDP-N-acetyl-3-(1-carboxyvinyl)-D-glucosamine. Phosphoenolpyruvate + UDP-N-acetyl-alpha-D-glucosamine <=> UDP-N-acetyl-3-(1-carboxyvinyl)-D-glucosamine + Orthophosphate (R00660, EC 2.5.1.7). Catalysed by UDP-N-acetylglucosamine 1-carboxyvinyltransferase: murA (CIHUM_09035).
6. UDP-N-acetyl-3-(1-carboxyvinyl)-D-glucosamine <=> UDP-N-acetylmuramate. UDP-N-acetylmuramate + NAD+ <=> UDP-N-acetyl-3-(1-carboxyvinyl)-D-glucosamine + NADH + H+ (R03191, EC 1.3.1.98). Catalysed by UDP-N-acetylmuramate dehydrogenase: murB (CIHUM_01290). Alternatively: UDP-N-acetylmuramate + NADP+ <=> UDP-N-acetyl-3-(1-carboxyvinyl)-D-glucosamine + NADPH + H+ (R03192, EC 1.3.1.98). Catalysed by UDP-N-acetylmuramate dehydrogenase: murB.

Mycolic acid biosynthesis, meromycolic acid + alpha-carboxyacyl-CoA + trehalose => TMM => TDM/mAGP/GMM (module M00887, complete in this genome)
1. Very-long-chain acyl-CoA <=> Very-long-chain alpha-carboxyacyl-CoA. ATP + Very-long-chain acyl-CoA + HCO3- <=> ADP + Orthophosphate + Very-long-chain alpha-carboxyacyl-CoA (R13256, EC 6.4.1.-). Catalysed by acetyl-CoA/propionyl-CoA/long-chain acyl-CoA carboxylase, biotin carboxylase, biotin carboxyl carrier protein: accA1 (CIHUM_02440), accA2 (CIHUM_02565), accC (CIHUM_03695); long-chain acyl-CoA carboxylase carboxyl transferase subunit: accD3 (CIHUM_10085); propionyl-CoA/long-chain acyl-CoA carboxylase carboxyl transferase subunit: accD1 (CIHUM_02455), accD2 (CIHUM_02625); acyl-CoA carboxylase epsilon subunit: CIHUM_02620.
2. New starting compound: Meromycolic acid <=> Meromycoloyl-[acp Pks13]. ATP + Meromycolic acid + Acyl-carrier protein <=> AMP + Diphosphate + Meromycoloyl-[acp Pks13] (R13274, EC 6.2.1.-). Catalysed by fatty acyl-AMP ligase FadD32: CIHUM_10095.
3. Meromycoloyl-[acp Pks13] + Very-long-chain alpha-carboxyacyl-CoA + alpha,alpha-Trehalose <=> Trehalose mycolic-beta-ketoester. Meromycoloyl-[acp] + Very-long-chain alpha-carboxyacyl-CoA + alpha,alpha-Trehalose <=> Trehalose mycolic-beta-ketoester + CoA + CO2 + Acyl-carrier protein (R13275). Catalysed by polyketide synthase 13: ppsA2 (CIHUM_10090).
4. Trehalose mycolic-beta-ketoester <=> Trehalose monomycolate. Trehalose monomycolate + NADP+ <=> Trehalose mycolic-beta-ketoester + NADPH + H+ (R13276). Catalysed by mycolic acid reductase: fabG2 (CIHUM_08780).
5. Trehalose monomycolate <=> Trehalose dimycolate. 2 Trehalose monomycolate <=> alpha,alpha-Trehalose + Trehalose dimycolate (R13277, EC 2.3.1.122). Catalysed by diacylglycerol O-acyltransferase / trehalose O-mycolyltransferase / mycolyltransferase Ag85: fbpC1 (CIHUM_05020), fbpA2 (CIHUM_05025), fbpC3 (CIHUM_10115).
6. From the product of step 4: Trehalose monomycolate <=> mAGP. Trehalose monomycolate + AGP <=> alpha,alpha-Trehalose + mAGP (R13278, EC 2.3.1.-). Catalysed by diacylglycerol O-acyltransferase / trehalose O-mycolyltransferase / mycolyltransferase Ag85: fbpC1, fbpA2, fbpC3.
7. From the product of step 4: Trehalose monomycolate + D-Glucose <=> Glucose monomycolate. Trehalose monomycolate + D-Glucose <=> alpha,alpha-Trehalose + Glucose monomycolate (R13280, EC 2.3.1.-). Catalysed by diacylglycerol O-acyltransferase / trehalose O-mycolyltransferase / mycolyltransferase Ag85: fbpC1, fbpA2, fbpC3.

Ornithine biosynthesis, glutamate => ornithine (module M00028, complete in this genome)
1. L-Glutamate <=> N-Acetyl-L-glutamate. Acetyl-CoA + L-Glutamate <=> CoA + N-Acetyl-L-glutamate (R00259, EC 2.3.1.1). Catalysed by glutamate N-acetyltransferase / amino-acid N-acetyltransferase: argJ (CIHUM_05320); N-acetylglutamate synthase: CIHUM_09625.
2. N-Acetyl-L-glutamate <=> N-Acetyl-L-glutamate 5-phosphate. ATP + N-Acetyl-L-glutamate <=> ADP + N-Acetyl-L-glutamate 5-phosphate (R02649, EC 2.7.2.8). Catalysed by acetylglutamate kinase: argB (CIHUM_05325).
3. N-Acetyl-L-glutamate 5-phosphate <=> N-Acetyl-L-glutamate 5-semialdehyde. N-Acetyl-L-glutamate 5-semialdehyde + Orthophosphate + NADP+ <=> N-Acetyl-L-glutamate 5-phosphate + NADPH + H+ (R03443, EC 1.2.1.38). Catalysed by N-acetyl-gamma-glutamyl-phosphate reductase: argC (CIHUM_05315).
4. N-Acetyl-L-glutamate 5-semialdehyde <=> N-Acetylornithine. N-Acetylornithine + 2-Oxoglutarate <=> N-Acetyl-L-glutamate 5-semialdehyde + L-Glutamate (R02283, EC 2.6.1.11). Catalysed by acetylornithine/N-succinyldiaminopimelate aminotransferase: argD.
5. N-Acetylornithine <=> L-Ornithine. N-Acetylornithine + L-Glutamate <=> L-Ornithine + N-Acetyl-L-glutamate (R02282, EC 2.3.1.35). Catalysed by glutamate N-acetyltransferase / amino-acid N-acetyltransferase: argJ.

Guanine ribonucleotide biosynthesis, IMP => GDP,GTP (module M00050, complete in this genome)
1. IMP <=> Xanthosine 5'-phosphate. IMP + NAD+ + H2O <=> Xanthosine 5'-phosphate + NADH + H+ (R01130, EC 1.1.1.205). Catalysed by IMP dehydrogenase: guaB (CIHUM_02215), CIHUM_02220.
2. Xanthosine 5'-phosphate <=> GMP. ATP + Xanthosine 5'-phosphate + Ammonia <=> AMP + Diphosphate + GMP (R01230, EC 6.3.5.2). Catalysed by GMP synthase (glutamine-hydrolysing): guaA1 (CIHUM_02230), guaA3 (CIHUM_05875). Alternatively: ATP + Xanthosine 5'-phosphate + L-Glutamine + H2O <=> AMP + Diphosphate + GMP + L-Glutamate (R01231, EC 6.3.5.2). Catalysed by GMP synthase (glutamine-hydrolysing): guaA1, guaA3.
3. GMP <=> GDP. ATP + GMP <=> ADP + GDP (R00332, EC 2.7.4.8). Catalysed by guanylate kinase: gmk (CIHUM_06135).
4. GDP <=> GTP. ATP + GDP <=> ADP + GTP (R00330, EC 2.7.4.6). Catalysed by nucleoside-diphosphate kinase: ndk.

Coenzyme A biosynthesis, pantothenate => CoA (module M00120, complete in this genome)
1. Pantothenate <=> D-4'-Phosphopantothenate. ATP + Pantothenate <=> ADP + D-4'-Phosphopantothenate (R03018, EC 2.7.1.33). Catalysed by type I pantothenate kinase: coaA (CIHUM_04020).
2. D-4'-Phosphopantothenate <=> (R)-4'-Phosphopantothenoyl-L-cysteine. CTP + D-4'-Phosphopantothenate + L-Cysteine <=> CMP + Diphosphate + (R)-4'-Phosphopantothenoyl-L-cysteine (R04231, EC 6.3.2.5). Catalysed by phosphopantothenoylcysteine decarboxylase / phosphopantothenate---cysteine ligase: coaBC (CIHUM_06125).
3. (R)-4'-Phosphopantothenoyl-L-cysteine <=> Pantetheine 4'-phosphate. (R)-4'-Phosphopantothenoyl-L-cysteine <=> Pantetheine 4'-phosphate + CO2 (R03269, EC 4.1.1.36). Catalysed by phosphopantothenoylcysteine decarboxylase / phosphopantothenate---cysteine ligase: coaBC.
4. Pantetheine 4'-phosphate <=> Dephospho-CoA. ATP + Pantetheine 4'-phosphate <=> Diphosphate + Dephospho-CoA (R03035, EC 2.7.7.3). Catalysed by pantetheine-phosphate adenylyltransferase: coaD (CIHUM_05150).
5. Dephospho-CoA <=> CoA. ATP + Dephospho-CoA <=> ADP + CoA (R00130, EC 2.7.1.24). Catalysed by dephospho-CoA kinase: coaE (CIHUM_05235).

Biotin biosynthesis, pimeloyl-ACP/CoA => biotin (module M00123, complete in this genome)
1. Pimeloyl-[acyl-carrier protein] <=> 8-Amino-7-oxononanoate. Pimeloyl-[acyl-carrier protein] + L-Alanine <=> 8-Amino-7-oxononanoate + Acyl-carrier protein + CO2 (R10124, EC 2.3.1.47). Catalysed by 8-amino-7-oxononanoate synthase: bioF (CIHUM_06690).
2. New starting compound: Pimeloyl-CoA <=> 8-Amino-7-oxononanoate. Pimeloyl-CoA + L-Alanine <=> 8-Amino-7-oxononanoate + CoA + CO2 (R03210, EC 2.3.1.47). Catalysed by 8-amino-7-oxononanoate synthase: bioF.
3. 8-Amino-7-oxononanoate <=> 7,8-Diaminononanoate. S-Adenosyl-L-methionine + 8-Amino-7-oxononanoate <=> S-Adenosyl-4-methylthio-2-oxobutanoate + 7,8-Diaminononanoate (R03231, EC 2.6.1.62). Catalysed by adenosylmethionine---8-amino-7-oxononanoate aminotransferase: bioA (CIHUM_03820).
4. 7,8-Diaminononanoate <=> Dethiobiotin. ATP + 7,8-Diaminononanoate + CO2 <=> ADP + Orthophosphate + Dethiobiotin (R03182, EC 6.3.3.3). Catalysed by dethiobiotin synthetase: bioD (CIHUM_03825).
5. Dethiobiotin <=> Biotin. Dethiobiotin + Sulfur donor + 2 S-Adenosyl-L-methionine + 2 e- + 2 H+ <=> Biotin + 2 L-Methionine + 2 5'-Deoxyadenosine (R01078, EC 2.8.1.6). Catalysed by biotin synthase: bioB (CIHUM_02415).

Galactofuranan biosynthesis, decaprenyl phosphate + UDP-GlcNAc (+ dTDP-Rha/UDP-Galf) => GL-5 (module M00888, complete in this genome)
1. Decaprenol phosphate + UDP-N-acetyl-D-glucosamine <=> GlcNAc-pyrophosphoryldecaprenol. UDP-N-acetyl-D-glucosamine + Decaprenol phosphate <=> UMP + GlcNAc-pyrophosphoryldecaprenol (R12075, EC 2.7.8.35). Catalysed by UDP-GlcNAc:undecaprenyl-phosphate/decaprenyl-phosphate GlcNAc-1-phosphate transferase: wecA (CIHUM_04690).
2. GlcNAc-pyrophosphoryldecaprenol + dTDP-L-rhamnose <=> Rhamnosyl-N-acetyl-glucosaminyl-decaprenyl diphosphate. dTDP-L-rhamnose + GlcNAc-pyrophosphoryldecaprenol <=> dTDP + Rhamnosyl-N-acetyl-glucosaminyl-decaprenyl diphosphate (R12077, EC 2.4.1.289). Catalysed by N-acetylglucosaminyl-diphospho-decaprenol L-rhamnosyltransferase: wbbL (CIHUM_02690).
3. Rhamnosyl-N-acetyl-glucosaminyl-decaprenyl diphosphate + UDP-alpha-D-galactofuranose <=> Glycolipid 3. UDP-alpha-D-galactofuranose + Rhamnosyl-N-acetyl-glucosaminyl-decaprenyl diphosphate <=> UDP + Glycolipid 3 (R12078, EC 2.4.1.287). Catalysed by rhamnopyranosyl-N-acetylglucosaminyl-diphospho-decaprenol beta-1,3/1,4-galactofuranosyltransferase: glfT1 (CIHUM_00435).
4. Glycolipid 3 <=> Glycolipid 4. UDP-alpha-D-galactofuranose + Glycolipid 3 <=> UDP + Glycolipid 4 (R12079, EC 2.4.1.287). Catalysed by rhamnopyranosyl-N-acetylglucosaminyl-diphospho-decaprenol beta-1,3/1,4-galactofuranosyltransferase: glfT1.
5. Glycolipid 4 <=> Glycolipid 5. UDP-alpha-D-galactofuranose + Glycolipid 4 <=> UDP + Glycolipid 5 (R12080, EC 2.4.1.288). Catalysed by galactofuranosylgalactofuranosylrhamnosyl-N-acetylglucosaminyl-diphospho-decaprenol beta-1,5/1,6-galactofuranosyltransferase: glfT2 (CIHUM_10135).

Adenine ribonucleotide biosynthesis, IMP => ADP,ATP (module M00049, complete in this genome)
1. IMP <=> N6-(1,2-Dicarboxyethyl)-AMP. GTP + IMP + L-Aspartate <=> GDP + Orthophosphate + N6-(1,2-Dicarboxyethyl)-AMP (R01135, EC 6.3.4.4). Catalysed by adenylosuccinate synthase: purA (CIHUM_09705).
2. N6-(1,2-Dicarboxyethyl)-AMP <=> AMP. N6-(1,2-Dicarboxyethyl)-AMP <=> Fumarate + AMP (R01083, EC 4.3.2.2). Catalysed by adenylosuccinate lyase: purB.
3. AMP <=> ADP. ATP + AMP <=> 2 ADP (R00127, EC 2.7.4.3). Catalysed by adenylate kinase: adk (CIHUM_02005).
4. ADP <=> ATP. ATP + NDP <=> ADP + Nucleoside triphosphate (R00331, EC 2.7.4.6). Catalysed by nucleoside-diphosphate kinase: ndk.

C1-unit interconversion, prokaryotes (module M00140, complete in this genome)
1. Tetrahydrofolate <=> 5,10-Methylenetetrahydrofolate. 5,10-Methylenetetrahydrofolate + Glycine + H2O <=> Tetrahydrofolate + L-Serine (R00945, EC 2.1.2.1). Catalysed by glycine hydroxymethyltransferase: glyA1 (CIHUM_04025).
2. 5,10-Methylenetetrahydrofolate <=> 5,10-Methenyltetrahydrofolate. 5,10-Methylenetetrahydrofolate + NADP+ <=> 5,10-Methenyltetrahydrofolate + NADPH (R01220, EC 1.5.1.5). Catalysed by methylenetetrahydrofolate dehydrogenase (NADP+) / methenyltetrahydrofolate cyclohydrolase: folD (CIHUM_02355).
3. 5,10-Methenyltetrahydrofolate <=> 10-Formyltetrahydrofolate. 5,10-Methenyltetrahydrofolate + H2O <=> 10-Formyltetrahydrofolate + H+ (R01655, EC 3.5.4.9). Catalysed by methylenetetrahydrofolate dehydrogenase (NADP+) / methenyltetrahydrofolate cyclohydrolase: folD.
4. 10-Formyltetrahydrofolate <=> Tetrahydrofolate. Tetrahydrofolate + Formate + ATP <=> ADP + Orthophosphate + 10-Formyltetrahydrofolate (R00943, EC 6.3.4.3). Catalysed by formate--tetrahydrofolate ligase: fhs (CIHUM_05735).

UDP-Glc biosynthesis, Glc => UDP-Glc (module M00549, complete in this genome)
1. alpha-D-Glucose <=> alpha-D-Glucose 6-phosphate. Reaction R01786 (glkA), as in step 1 of module M00001. Alternatively: Reaction R02189 (ppgK), as in step 1 of module M00001.
2. alpha-D-Glucose 6-phosphate <=> D-Glucose 1-phosphate. D-Glucose 1-phosphate <=> alpha-D-Glucose 6-phosphate (R00959, EC 5.4.2.2). Catalysed by phosphoglucomutase: pgm (CIHUM_08980).
3. D-Glucose 1-phosphate <=> UDP-glucose. UTP + D-Glucose 1-phosphate <=> Diphosphate + UDP-glucose (R00289, EC 2.7.7.9). Catalysed by UTP--glucose-1-phosphate uridylyltransferase: gtaB (CIHUM_03565).

Glycine cleavage system (module M00621, complete in this genome)
1. Glycine + Lipoylprotein <=> [Protein]-S8-aminomethyldihydrolipoyllysine + CO2 (R03425, EC 1.4.4.2). Catalysed by glycine cleavage system P protein (glycine dehydrogenase): gcvP (CIHUM_07635).
2. [Protein]-S8-aminomethyldihydrolipoyllysine + Tetrahydrofolate <=> Dihydrolipoylprotein + 5,10-Methylenetetrahydrofolate + Ammonia (R04125, EC 2.1.2.10). Catalysed by glycine cleavage system T protein (aminomethyltransferase): gcvT (CIHUM_07640).
3. Dihydrolipoylprotein <=> Lipoylprotein. Dihydrolipoylprotein + NAD+ <=> Lipoylprotein + NADH + H+ (R03815, EC 1.8.1.4). Catalysed by dihydrolipoyl dehydrogenase: lpd.
4. From the substrate of step 2: Glycine + Tetrahydrofolate <=> Ammonia + 5,10-Methylenetetrahydrofolate. Glycine + Tetrahydrofolate + NAD+ <=> 5,10-Methylenetetrahydrofolate + Ammonia + CO2 + NADH + H+ (R01221, EC 1.4.1.27). Catalysed by glycine cleavage system P protein (glycine dehydrogenase): gcvP; dihydrolipoyl dehydrogenase: lpd; glycine cleavage system T protein (aminomethyltransferase): gcvT; glycine cleavage system H protein: gcvH (CIHUM_07645).

Leucine biosynthesis, 2-oxoisovalerate => 2-oxoisocaproate (module M00432, complete in this genome)
1. 3-Methyl-2-oxobutanoic acid + Acetyl-CoA <=> alpha-Isopropylmalate. alpha-Isopropylmalate + CoA <=> Acetyl-CoA + 3-Methyl-2-oxobutanoic acid + H2O (R01213, EC 2.3.3.13). Catalysed by 2-isopropylmalate synthase: leuA (CIHUM_00635).
2. alpha-Isopropylmalate => (2R,3S)-3-Isopropylmalate. alpha-Isopropylmalate <=> 2-Isopropylmaleate + H2O (R03968, EC 4.2.1.33). Catalysed by 3-isopropylmalate/(R)-2-methylmalate dehydratase large subunit: leuC (CIHUM_05075); 3-isopropylmalate/(R)-2-methylmalate dehydratase small subunit: leuD2 (CIHUM_05085). Then: (2R,3S)-3-Isopropylmalate <=> 2-Isopropylmaleate + H2O (R04001, EC 4.2.1.33). Catalysed by 3-isopropylmalate/(R)-2-methylmalate dehydratase large subunit: leuC; 3-isopropylmalate/(R)-2-methylmalate dehydratase small subunit: leuD2.
3. (2R,3S)-3-Isopropylmalate <=> 4-Methyl-2-oxopentanoate. (2R,3S)-3-Isopropylmalate + NAD+ <=> (2S)-2-Isopropyl-3-oxosuccinate + NADH + H+ (R04426, EC 1.1.1.85). Catalysed by 3-isopropylmalate dehydrogenase: leuB (CIHUM_04965). Then: 4-Methyl-2-oxopentanoate + CO2 <=> (2S)-2-Isopropyl-3-oxosuccinate (R01652). Non-enzymatic.

dTDP-L-Rha biosynthesis, Glc-1P => dTDP-L-Rha (module M00793, complete in this genome)
1. D-Glucose 1-phosphate <=> dTDP-glucose. dTTP + D-Glucose 1-phosphate <=> Diphosphate + dTDP-glucose (R02328, EC 2.7.7.24). Catalysed by glucose-1-phosphate thymidylyltransferase: rmlA (CIHUM_01185).
2. dTDP-glucose <=> dTDP-4-oxo-6-deoxy-D-glucose. dTDP-glucose <=> dTDP-4-oxo-6-deoxy-D-glucose + H2O (R06513, EC 4.2.1.46). Catalysed by dTDP-glucose 4,6-dehydratase: rmlB (CIHUM_01195).
3. dTDP-4-oxo-6-deoxy-D-glucose <=> dTDP-4-dehydro-beta-L-rhamnose (R06514, EC 5.1.3.13). Catalysed by dTDP-4-dehydrorhamnose 3,5-epimerase/reductase: rfbC (CIHUM_01190).
4. dTDP-4-dehydro-beta-L-rhamnose <=> dTDP-L-rhamnose. dTDP-L-rhamnose + NADP+ <=> dTDP-4-dehydro-beta-L-rhamnose + NADPH + H+ (R02777, EC 1.1.1.133). Catalysed by dTDP-4-dehydrorhamnose 3,5-epimerase/reductase: rfbC.

Lipoic acid biosynthesis, plants and bacteria, octanoyl-ACP => dihydrolipoyl-E2/H (module M00881, complete in this genome)
1. Octanoyl-[acp] <=> [Lipoyl-carrier protein E2]-N6-octanoyl-L-lysine. Octanoyl-[acp] + Lipoyl-carrier protein E2 <=> [Lipoyl-carrier protein E2]-N6-octanoyl-L-lysine + Acyl-carrier protein (R12427, EC 2.3.1.181). Catalysed by lipoyl(octanoyl) transferase: lipB (CIHUM_07650).
2. [Lipoyl-carrier protein E2]-N6-octanoyl-L-lysine <=> Enzyme N6-(dihydrolipoyl)lysine. [Lipoyl-carrier protein E2]-N6-octanoyl-L-lysine + [Fe-S] cluster scaffold protein carrying a [4Fe-4S]2+ cluster + 2 S-Adenosyl-L-methionine + 2 Reduced [2Fe-2S] ferredoxin + 8 H+ <=> Enzyme N6-(dihydrolipoyl)lysine + [Fe-S] cluster scaffold protein + 2 Hydrogen sulfide + 4 Fe2+ + 2 L-Methionine + 2 5'-Deoxyadenosine + 2 Oxidized [2Fe-2S] ferredoxin (R12423, EC 2.8.1.8). Catalysed by lipoyl synthase: lipA (CIHUM_07655).
3. From the substrate of step 1: Octanoyl-[acp] <=> [Glycine cleavage system H]-N6-octanoyl-L-lysine. Octanoyl-[acp] + Glycine cleavage system H <=> [Glycine cleavage system H]-N6-octanoyl-L-lysine + Acyl-carrier protein (R12428, EC 2.3.1.181). Catalysed by lipoyl(octanoyl) transferase: lipB.
4. [Glycine cleavage system H]-N6-octanoyl-L-lysine <=> Dihydrolipoylprotein. [Glycine cleavage system H]-N6-octanoyl-L-lysine + [Fe-S] cluster scaffold protein carrying a [4Fe-4S]2+ cluster + 2 S-Adenosyl-L-methionine + 2 Reduced [2Fe-2S] ferredoxin + 8 H+ <=> Dihydrolipoylprotein + [Fe-S] cluster scaffold protein + 2 Hydrogen sulfide + 4 Fe2+ + 2 L-Methionine + 2 5'-Deoxyadenosine + 2 Oxidized [2Fe-2S] ferredoxin (R12424, EC 2.8.1.8). Catalysed by lipoyl synthase: lipA.

Arginine biosynthesis, ornithine => arginine (module M00844, complete in this genome)
1. Carbamoyl phosphate + L-Ornithine <=> L-Citrulline. Carbamoyl phosphate + L-Ornithine <=> Orthophosphate + L-Citrulline (R01398, EC 2.1.3.3). Catalysed by ornithine carbamoyltransferase: argF (CIHUM_05335).
2. L-Citrulline + L-Aspartate <=> N-(L-Arginino)succinate. ATP + L-Citrulline + L-Aspartate <=> AMP + Diphosphate + N-(L-Arginino)succinate (R01954, EC 6.3.4.5). Catalysed by argininosuccinate synthase: argG (CIHUM_05345).
3. N-(L-Arginino)succinate <=> L-Arginine + Fumarate. N-(L-Arginino)succinate <=> Fumarate + L-Arginine (R01086, EC 4.3.2.1). Catalysed by argininosuccinate lyase: argH (CIHUM_05350).

GDP-Man biosynthesis, Fru-6P => GDP-Man (module M01000, complete in this genome)
1. D-Fructose 6-phosphate <=> D-Mannose 6-phosphate. D-Mannose 6-phosphate <=> D-Fructose 6-phosphate (R00772, EC 5.3.1.8). Catalysed by mannose-6-phosphate isomerase: manA (CIHUM_02725).
2. D-Mannose 6-phosphate <=> D-Mannose 1-phosphate (R01818, EC 5.4.2.8). Catalysed by phosphomannomutase: algC (CIHUM_02715).
3. D-Mannose 1-phosphate <=> GDP-mannose. GTP + D-Mannose 1-phosphate <=> Diphosphate + GDP-mannose (R00885, EC 2.7.7.13). Catalysed by mannose-1-phosphate guanylyltransferase: hddC (CIHUM_02695).

Cysteine biosynthesis, serine => cysteine (module M00021, complete in this genome)
1. L-Serine <=> O-Acetyl-L-serine. L-Serine + Acetyl-CoA <=> O-Acetyl-L-serine + CoA (R00586, EC 2.3.1.30). Catalysed by serine O-acetyltransferase: cysE (CIHUM_09050).
2. O-Acetyl-L-serine + Hydrogen sulfide <=> L-Cysteine. O-Acetyl-L-serine + Hydrogen sulfide <=> L-Cysteine + Acetate (R00897, EC 2.5.1.47). Catalysed by cysteine synthase: cysK1 (CIHUM_09045).

Phosphate acetyltransferase-acetate kinase pathway, acetyl-CoA => acetate (module M00579, complete in this genome)
1. Acetyl-CoA <=> Acetyl phosphate. Acetyl-CoA + Orthophosphate <=> CoA + Acetyl phosphate (R00230, EC 2.3.1.8). Catalysed by phosphate acetyltransferase: pta (CIHUM_09690).
2. Acetyl phosphate <=> Acetate. ATP + Acetate <=> ADP + Acetyl phosphate (R00315, EC 2.7.2.1). Catalysed by acetate kinase: ackA (CIHUM_09685).

Proline degradation, proline => glutamate (module M00970, complete in this genome)
1. L-Proline <=> (S)-1-Pyrroline-5-carboxylate. L-Proline + Quinone <=> (S)-1-Pyrroline-5-carboxylate + Hydroquinone (R01253, EC 1.5.5.2). Catalysed by RHH-type transcriptional regulator, proline utilization regulon repressor / proline dehydrogenase / delta 1-pyrroline-5-carboxylate dehydrogenase: putA (CIHUM_06580).
2. (S)-1-Pyrroline-5-carboxylate <=> L-Glutamate 5-semialdehyde. L-Glutamate 5-semialdehyde <=> (S)-1-Pyrroline-5-carboxylate + H2O (R03314). Non-enzymatic.
3. L-Glutamate 5-semialdehyde <=> L-Glutamate. L-Glutamate 5-semialdehyde + NADP+ + H2O <=> L-Glutamate + NADPH + H+ (R13148, EC 1.2.1.88). Catalysed by RHH-type transcriptional regulator, proline utilization regulon repressor / proline dehydrogenase / delta 1-pyrroline-5-carboxylate dehydrogenase: putA.

UDP-ManNAcA biosynthesis, UDP-GlcNAc => UDP-ManNAcA (module M01014, complete in this genome)
1. UDP-N-acetyl-alpha-D-glucosamine <=> UDP-N-acetyl-D-mannosamine (R00420, EC 5.1.3.14). Catalysed by UDP-N-acetylglucosamine 2-epimerase (non-hydrolysing): wecB (CIHUM_08030).
2. UDP-N-acetyl-D-mannosamine <=> UDP-N-acetyl-D-mannosaminouronate. UDP-N-acetyl-D-mannosamine + 2 NAD+ + H2O <=> UDP-N-acetyl-D-mannosaminouronate + 2 NADH + 2 H+ (R03317, EC 1.1.1.336). Catalysed by UDP-N-acetyl-D-mannosaminuronic acid dehydrogenase: wbpA (CIHUM_08025).

UDP-Galf biosynthesis, UDP-Glc => UDP-Galf (module M01004, complete in this genome)
1. UDP-glucose <=> UDP-alpha-D-galactose (R00291, EC 5.1.3.2). Catalysed by UDP-glucose 4-epimerase: lnpD (CIHUM_01475), galE2 (CIHUM_06555).
2. UDP-alpha-D-galactose <=> UDP-alpha-D-galactofuranose (R00505, EC 5.4.99.9). Catalysed by UDP-galactopyranose mutase: glf (CIHUM_10190).

Heme biosynthesis, plants and bacteria, glutamate => heme (module M00121, partly present)
1. L-Glutamate <=> L-Glutamyl-tRNA(Glu). tRNA(Glu) + L-Glutamate + ATP <=> L-Glutamyl-tRNA(Glu) + Diphosphate + AMP (R05578, EC 6.1.1.17). Catalysed by glutamyl-tRNA synthetase: gltX1 (CIHUM_00560), gltX2 (CIHUM_05000).
2. L-Glutamyl-tRNA(Glu) <=> (S)-4-Amino-5-oxopentanoate. Reaction R04109 (hemA), as in step 1 of module M00926.
3. (S)-4-Amino-5-oxopentanoate <=> 5-Aminolevulinate. Reaction R02272 (hemL), as in step 2 of module M00926.
4. 5-Aminolevulinate <=> Porphobilinogen. Reaction R00036 (hemB), as in step 3 of module M00926.
5. Porphobilinogen <=> Hydroxymethylbilane. Reaction R00084 (hemC), as in step 4 of module M00926.
